One subsystem of SRR9220302.asm1 (Gibbons-Lab/2021_microbiome_course_data), a genome-scale metabolic model of an organism or community that the file does not name: 7 reactions and 4 genes.
The model file names no subsystems; reactions are grouped by the subsystem or pathway that their identifiers have in BiGG, VMH, KEGG or MetaCyc, so a group may be only a fragment of its pathway.

reaction | equation | compartment | EC | gene rule | PMID
CELBt2 | Cellobiose [extracellular space] + H+ [extracellular space] -> Cellobiose [cytosol] + H+ [cytosol] | several | - | k141_39_40 | -
GALt2_3 | Beta D-Galactose [extracellular space] + H+ [extracellular space] -> Beta D-Galactose [cytosol] + H+ [cytosol] | several | - | k141_39_40 | -
GLCAt2 | Alpha D-glucose [extracellular space] + H+ [extracellular space] -> Alpha D-glucose [cytosol] + H+ [cytosol] | several | - | k141_39_40 | -
MALt3r | H+ [extracellular space] + L-Malate [cytosol] -> H+ [cytosol] + L-Malate [extracellular space] | several | - | k141_59_73 | -
NAt6 | H+ [extracellular space] + Sodium [extracellular space] -> H+ [cytosol] + Sodium [cytosol] | several | - | k141_9_8 | -
D sorbitol transport in via proton symport | H+ [extracellular space] + D-Sorbitol [extracellular space] -> H+ [cytosol] + D-Sorbitol [cytosol] | several | - | k141_39_40 | -
XANt3 | Uracil [extracellular space] + Xanthine [extracellular space] -> Uracil [cytosol] + Xanthine [cytosol] | several | - | k141_33_7 | -

Genes: k141_39_40, k141_59_73, k141_9_8, k141_33_7

Subsystem: Secondary transporters